A KEGG organism pathway
Organism: Anguilla anguilla (European eel) (Eukaryotes > Animals > Fishes > other Teleostei)
Derived from the reference map by orthology, which does not show that the pathway is active here.

[Reaction sequence 1]
1) Glycerone phosphate <=> D-Glyceraldehyde 3-phosphate. D-Glyceraldehyde 3-phosphate <=> Glycerone phosphate (R01015, EC 5.3.1.1). Catalysed by triosephosphate isomerase (TIM): tpi1b (118215120), 118234084.
2) D-Glyceraldehyde 3-phosphate <=> 3-Phospho-D-glyceroyl phosphate. D-Glyceraldehyde 3-phosphate + Orthophosphate + NAD+ <=> 3-Phospho-D-glyceroyl phosphate + NADH + H+ (R01061, EC 1.2.1.12). Catalysed by glyceraldehyde 3-phosphate dehydrogenase (phosphorylating): gapdh (118213414), 118232902.
3) 3-Phospho-D-glyceroyl phosphate <=> 3-Phospho-D-glycerate. ATP + 3-Phospho-D-glycerate <=> ADP + 3-Phospho-D-glyceroyl phosphate (R01512, EC 2.7.2.3). Catalysed by phosphoglycerate kinase: pgk1 (118236297).
4) 3-Phospho-D-glycerate <=> 2-Phospho-D-glycerate. 2-Phospho-D-glycerate <=> 3-Phospho-D-glycerate (R01518, EC 5.4.2.11). Catalysed by 2,3-bisphosphoglycerate-dependent phosphoglycerate mutase: pgam2 (118212450), pgam1a (118218377), pgam1b (118221861).
5) 2-Phospho-D-glycerate <=> Phosphoenolpyruvate. 2-Phospho-D-glycerate <=> Phosphoenolpyruvate + H2O (R00658, EC 4.2.1.11). Catalysed by enolase 1/2/3: 118208157; enolase 4: eno4 (118217971).
6) Phosphoenolpyruvate => Pyruvate. ATP + Pyruvate <=> ADP + Phosphoenolpyruvate (R00200, EC 2.7.1.40). Catalysed by pyruvate kinase: 118214723, pkma (118227380).

[Reaction sequence 2]
1) Ammonia => Carbamoyl phosphate. 2 ATP + Ammonia + CO2 + H2O <=> 2 ADP + Orthophosphate + Carbamoyl phosphate (R00149, EC 6.3.4.16). Catalysed by carbamoyl-phosphate synthase (ammonia): cps1 (118224050).
2) Carbamoyl phosphate + L-Ornithine => L-Citrulline. Carbamoyl phosphate + L-Ornithine <=> Orthophosphate + L-Citrulline (R01398, EC 2.1.3.3). Catalysed by ornithine carbamoyltransferase: otc (118214522).
3) L-Citrulline + L-Aspartate => N-(L-Arginino)succinate. ATP + L-Citrulline + L-Aspartate <=> AMP + Diphosphate + N-(L-Arginino)succinate (R01954, EC 6.3.4.5). Catalysed by argininosuccinate synthase: ass1 (118212316).
4) N-(L-Arginino)succinate => L-Arginine + Fumarate. N-(L-Arginino)succinate <=> Fumarate + L-Arginine (R01086, EC 4.3.2.1). Catalysed by argininosuccinate lyase: asl (118236263).
5) L-Arginine => L-Ornithine + Urea. L-Arginine + H2O <=> L-Ornithine + Urea (R00551, EC 3.5.3.1). Catalysed by arginase: arg2 (118214933), arg1 (118218855).

[Reaction sequence 3]
1) D-Fructose 6-phosphate + D-Glyceraldehyde 3-phosphate <=> D-Erythrose 4-phosphate + D-Xylulose 5-phosphate (R01067, EC 2.2.1.1). Catalysed by transketolase: tkta (118207393), 118207752, tktb (118211288).
2) D-Erythrose 4-phosphate + D-Fructose 6-phosphate <=> Sedoheptulose 7-phosphate + D-Glyceraldehyde 3-phosphate. Sedoheptulose 7-phosphate + D-Glyceraldehyde 3-phosphate <=> D-Erythrose 4-phosphate + D-Fructose 6-phosphate (R08575, EC 2.2.1.2). Catalysed by transaldolase: taldo1 (118228289).
3) Sedoheptulose 7-phosphate + D-Glyceraldehyde 3-phosphate <=> D-Ribose 5-phosphate + D-Xylulose 5-phosphate (R01641, EC 2.2.1.1). Catalysed by transketolase: tkta, 118207752, tktb.
4) D-Xylulose 5-phosphate <=> D-Ribulose 5-phosphate. D-Ribulose 5-phosphate <=> D-Xylulose 5-phosphate (R01529, EC 5.1.3.1). Catalysed by ribulose-phosphate 3-epimerase: rpe (118223094).
5) D-Ribulose 5-phosphate <=> D-Ribose 5-phosphate. D-Ribose 5-phosphate <=> D-Ribulose 5-phosphate (R01056, EC 5.3.1.6). Catalysed by ribose 5-phosphate isomerase A: rpia (118228242).

[Reaction sequence 4]
1) Oxaloacetate + Acetyl-CoA => Citrate. Citrate + CoA <=> Acetyl-CoA + H2O + Oxaloacetate (R00351, EC 2.3.3.1). Catalysed by citrate synthase: cs (118208040).
2) Citrate => Isocitrate. Citrate <=> cis-Aconitate + H2O (R01325, EC 4.2.1.3). Catalysed by aconitate hydratase: 118217233, aco2 (118220182), aco1 (118231446). Then: Isocitrate <=> cis-Aconitate + H2O (R01900, EC 4.2.1.3). Catalysed by aconitate hydratase: 118217233, aco2, aco1. Alternatively: Citrate <=> Isocitrate (R01324, EC 4.2.1.3). Catalysed by aconitate hydratase: 118217233, aco2, aco1.
3) Isocitrate => 2-Oxoglutarate. Isocitrate + NADP+ <=> Oxalosuccinate + NADPH + H+ (R01899, EC 1.1.1.42). Catalysed by isocitrate dehydrogenase: 118214316, idh1 (118222787). Then: Oxalosuccinate <=> 2-Oxoglutarate + CO2 (R00268, EC 1.1.1.42). Catalysed by isocitrate dehydrogenase: 118214316, idh1. Alternatively: Isocitrate + NADP+ <=> 2-Oxoglutarate + CO2 + NADPH + H+ (R00267, EC 1.1.1.42). Catalysed by isocitrate dehydrogenase: 118214316, idh1. Alternatively: Isocitrate + NAD+ <=> 2-Oxoglutarate + CO2 + NADH + H+ (R00709, EC 1.1.1.41). Catalysed by isocitrate dehydrogenase (NAD+): idh3g (118207964), idh3b (118213438), 118215362, 118228443.

[Reaction sequence 5]
1) 3-Phospho-D-glycerate <=> 3-Phosphonooxypyruvate. 3-Phospho-D-glycerate + NAD+ <=> 3-Phosphonooxypyruvate + NADH + H+ (R01513, EC 1.1.1.95). Catalysed by D-3-phosphoglycerate dehydrogenase / 2-oxoglutarate reductase: phgdh (118223041).
2) 3-Phosphonooxypyruvate <=> O-Phospho-L-serine. O-Phospho-L-serine + 2-Oxoglutarate <=> 3-Phosphonooxypyruvate + L-Glutamate (R04173, EC 2.6.1.52). Catalysed by phosphoserine aminotransferase: psat1 (118206243).
3) O-Phospho-L-serine => L-Serine. O-Phospho-L-serine + H2O <=> L-Serine + Orthophosphate (R00582, EC 3.1.3.3). Catalysed by phosphoserine phosphatase: psph (118235994).

[Reaction sequence 6]
1) L-Glutamate => L-Glutamyl 5-phosphate. ATP + L-Glutamate <=> ADP + L-Glutamyl 5-phosphate (R00239, EC 2.7.2.11). Catalysed by delta-1-pyrroline-5-carboxylate synthetase: aldh18a1 (118221265).
2) L-Glutamyl 5-phosphate => L-Glutamate 5-semialdehyde. L-Glutamate 5-semialdehyde + Orthophosphate + NADP+ <=> L-Glutamyl 5-phosphate + NADPH + H+ (R03313, EC 1.2.1.41). Catalysed by delta-1-pyrroline-5-carboxylate synthetase: aldh18a1.
3) L-Glutamate 5-semialdehyde => (S)-1-Pyrroline-5-carboxylate. L-Glutamate 5-semialdehyde <=> (S)-1-Pyrroline-5-carboxylate + H2O (R03314). Non-enzymatic.
4) (S)-1-Pyrroline-5-carboxylate => L-Proline. L-Proline + NADP+ <=> (S)-1-Pyrroline-5-carboxylate + NADPH + H+ (R01251, EC 1.5.1.2). Catalysed by pyrroline-5-carboxylate reductase: 118216048, pycr1b (118219747), pycr3 (118226006).

[Reaction sequence 7]
1) L-Serine + L-Homocysteine => L-Cystathionine. L-Serine + L-Homocysteine <=> L-Cystathionine + H2O (R01290, EC 4.2.1.22). Catalysed by cystathionine beta-synthase: 118214485, 118223378.
2) L-Cystathionine => L-Cysteine. L-Cystathionine + H2O <=> L-Cysteine + Ammonia + 2-Oxobutanoate (R01001, EC 4.4.1.1). Catalysed by cystathionine gamma-lyase: 118225241.

[Further reactions]
- 3-Methyl-2-oxobutanoic acid <=> L-Valine. L-Valine + 2-Oxoglutarate <=> 3-Methyl-2-oxobutanoic acid + L-Glutamate (R01214, EC 2.6.1.42). Catalysed by branched-chain amino acid aminotransferase: bcat2 (118217357), 118221130, bcat1 (118231194).
- (S)-3-Methyl-2-oxopentanoic acid <=> L-Isoleucine. L-Isoleucine + 2-Oxoglutarate <=> (S)-3-Methyl-2-oxopentanoic acid + L-Glutamate (R02199, EC 2.6.1.42). Catalysed by branched-chain amino acid aminotransferase: bcat2, 118221130, bcat1.
- L-Homocysteine => L-Methionine. 5-Methyltetrahydrofolate + L-Homocysteine <=> Tetrahydrofolate + L-Methionine (R00946, EC 2.1.1.13). Catalysed by 5-methyltetrahydrofolate--homocysteine methyltransferase: mtr (118221195).
- L-Glutamate => N-Acetyl-L-glutamate. Acetyl-CoA + L-Glutamate <=> CoA + N-Acetyl-L-glutamate (R00259, EC 2.3.1.1). Catalysed by N-acetylglutamate synthase: nags (118216718).
- L-Threonine => 2-Oxobutanoate. L-Threonine <=> 2-Oxobutanoate + Ammonia (R00996, EC 4.3.1.19). Catalysed by threonine dehydratase: 118218344; L-serine/L-threonine ammonia-lyase: sdsl (118222600), 118237416.
- L-Methionine => S-Adenosyl-L-methionine. Orthophosphate + Diphosphate + S-Adenosyl-L-methionine <=> ATP + L-Methionine + H2O (R00177, EC 2.5.1.6). Catalysed by S-adenosylmethionine synthetase: mat2ab (118206597), 118212312, mat2al (118213057), mat1a (118217591), 118219723, mat2b (118236293).
- N-Acetylornithine => L-Ornithine. N-Acetylornithine + H2O <=> Acetate + L-Ornithine (R00669, EC 3.5.1.14). Catalysed by aminoacylase: 118211860.
- D-Fructose 6-phosphate <=> D-Fructose 1,6-bisphosphate. ATP + D-Fructose 6-phosphate <=> ADP + D-Fructose 1,6-bisphosphate (R00756, EC 2.7.1.11). Catalysed by 6-phosphofructokinase 1: 118207360, pfkmb (118210608), 118214022, pfklb (118223602), pfkpa (118225609), 118233367.
- D-Fructose 1,6-bisphosphate <=> D-Glyceraldehyde 3-phosphate. D-Fructose 1,6-bisphosphate <=> Glycerone phosphate + D-Glyceraldehyde 3-phosphate (R01068, EC 4.1.2.13). Catalysed by fructose-bisphosphate aldolase, class I: aldoca (118209043), aldoaa (118216742), aldoab (118220255), 118226683, 118231951, aldocb (118236185).
- Phenylpyruvate => L-Phenylalanine. L-Phenylalanine + 2-Oxoglutarate <=> Phenylpyruvate + L-Glutamate (R00694, EC 2.6.1.1). Catalysed by aspartate aminotransferase, cytoplasmic: got1l1 (118206233), got1 (118218456), 118221287; aspartate aminotransferase, mitochondrial: got2a (118227172).
- 3-(4-Hydroxyphenyl)pyruvate => L-Tyrosine. L-Tyrosine + 2-Oxoglutarate <=> 3-(4-Hydroxyphenyl)pyruvate + L-Glutamate (R00734, EC 2.6.1.1). Catalysed by aspartate aminotransferase, cytoplasmic: got1l1, got1, 118221287; aspartate aminotransferase, mitochondrial: got2a.
- D-Ribose 5-phosphate => 5-Phospho-alpha-D-ribose 1-diphosphate. ATP + D-Ribose 5-phosphate <=> AMP + 5-Phospho-alpha-D-ribose 1-diphosphate (R01049, EC 2.7.6.1). Catalysed by ribose-phosphate pyrophosphokinase: 118214591, prps1b (118223074), prps1a (118236016).
- Pyruvate => Oxaloacetate. ATP + Pyruvate + HCO3- <=> ADP + Orthophosphate + Oxaloacetate (R00344, EC 6.4.1.1). Catalysed by pyruvate carboxylase: 118224356, 118235245.
- L-Aspartate <=> Oxaloacetate. L-Aspartate + 2-Oxoglutarate <=> Oxaloacetate + L-Glutamate (R00355, EC 2.6.1.1). Catalysed by aspartate aminotransferase, cytoplasmic: got1l1, got1, 118221287; aspartate aminotransferase, mitochondrial: got2a.
- L-Aspartate => L-Asparagine. ATP + L-Aspartate + L-Glutamine + H2O <=> AMP + Diphosphate + L-Asparagine + L-Glutamate (R00578, EC 6.3.5.4). Catalysed by asparagine synthase (glutamine-hydrolysing): asns (118233962).
- L-Glutamate => L-Glutamine. ATP + L-Glutamate + Ammonia <=> ADP + Orthophosphate + L-Glutamine (R00253, EC 6.3.1.2). Catalysed by glutamine synthetase: 118213116, glulb (118224530), glula (118229510).
- L-Threonine <=> Glycine. L-Threonine <=> Glycine + Acetaldehyde (R00751, EC 4.1.2.48). Catalysed by threonine aldolase: tha1 (118217350).
- Glycine <=> L-Serine. 5,10-Methylenetetrahydrofolate + Glycine + H2O <=> Tetrahydrofolate + L-Serine (R00945, EC 2.1.2.1). Catalysed by glycine hydroxymethyltransferase: shmt2 (118211373), shmt1 (118216481).
- L-Serine => Pyruvate. L-Serine <=> Pyruvate + Ammonia (R00220, EC 4.3.1.17, 4.3.1.19). Catalysed by threonine dehydratase: 118218344; L-serine/L-threonine ammonia-lyase: sdsl, 118237416.
- 2-Oxoglutarate <=> L-Glutamate. L-Alanine + 2-Oxoglutarate <=> Pyruvate + L-Glutamate (R00258, EC 2.6.1.2). Catalysed by alanine transaminase: 118215182, 118225536, gpt2 (118227691), 118234438, gpt2l (118234683).
- (S)-1-Pyrroline-5-carboxylate => L-Proline. L-Proline + NAD+ <=> (S)-1-Pyrroline-5-carboxylate + NADH + H+ (R01248, EC 1.5.1.2). Catalysed by pyrroline-5-carboxylate reductase: 118216048, pycr1b, pycr3.
- L-Phenylalanine => L-Tyrosine. Tetrahydrobiopterin + L-Phenylalanine + Oxygen <=> Dihydrobiopterin + L-Tyrosine + H2O (R01795, EC 1.14.16.1). Catalysed by phenylalanine-4-hydroxylase: 118219078, pah (118232062).
- L-Leucine <=> 4-Methyl-2-oxopentanoate. L-Leucine + 2-Oxoglutarate <=> 4-Methyl-2-oxopentanoate + L-Glutamate (R01090, EC 2.6.1.42). Catalysed by branched-chain amino acid aminotransferase: bcat2, 118221130, bcat1.

The pathway described above: Biosynthesis of amino acids - Anguilla anguilla (European eel)
KEGG pathway aang01230
Class: Pathway map

This map presents a modular architecture of the biosynthesis pathways of twenty amino acids, which may be viewed as consisting of the core part and its extensions. The core part is the KEGG module for conversion of three-carbon compounds from glyceraldehyde-3P to pyruvate, together with the pathways around serine and glycine. This KEGG module is the most conserved one in the KEGG MODULE database and is found in almost all the completely sequenced genomes. The extensions are the pathways containing the reaction modules RM001, RM033, RM032, and RM002 for biosynthesis of branched-chain amino acids (left) and basic amino acids (bottom), and the pathways for biosynthesis of histidine and aromatic amino acids (top right). It is interesting to note that the so-called essential amino acids that cannot be synthesized in human and other organisms generally appear in these extensions. Furthermore, the bottom extension of basic amino acids appears to be most divergent containing multiple pathways for lysine biosynthesis and multiple gene sets for arginine biosynthesis.

[Modules complete in this genome]
- Serine biosynthesis, glycerate-3P => serine (M00020)
- Urea cycle (M00029)
- Cysteine biosynthesis, homocysteine + serine => cysteine (M00338)
- Citrate cycle, first carbon oxidation, oxaloacetate => 2-oxoglutarate (M00010)
- Glycolysis, core module involving three-carbon compounds (M00002)
- PRPP biosynthesis, ribose-5P => PRPP (M00005)
- Pentose phosphate pathway, non-oxidative phase, fructose-6P => ribose-5P (M00007)
- Proline biosynthesis, glutamate => proline (M00015)
- Arginine biosynthesis, ornithine => arginine (M00844)
